# Cardiolipin Biosynthesis CL(18:1(11Z)/18:1(9Z)/20:4(5Z,8Z,11Z,14Z)/18:1(11Z)) (SMP0028635, PW029512)

Organism: Homo sapiens
Category: Metabolic

## Summary
Cardiolipin (CL) is an important component of the inner mitochondrial membrane where it constitutes about 20% of the total lipid composition. It is essential for the optimal function of numerous enzymes that are involved in mitochondrial energy metabolism. (Wikipedia) Cardiolipin biosynthesis occurs mainly in the mitochondria, but there also exists an alternative synthesis route for CDP-diacylglycerol that takes place in the endoplasmic reticulum. This second route may supplement this pathway. All membrane-localized enzymes are coloured dark green in the image. First, dihydroxyacetone phosphate (or glycerone phosphate) from glycolysis is used by the cytosolic enzyme glycerol-3-phosphate dehydrogenase [NAD(+)] to synthesize sn-glycerol 3-phosphate. Second, the mitochondrial outer membrane enzyme glycerol-3-phosphate acyltransferase esterifies an acyl-group to the sn-1 position of sn-glycerol 3-phosphate to form 1-acyl-sn-glycerol 3-phosphate (lysophosphatidic acid or LPA). Third, the enzyme 1-acyl-sn-glycerol-3-phosphate acyltransferase converts LPA into phosphatidic acid (PA or 1,2-diacyl-sn-glycerol 3-phosphate) by esterifying an acyl-group to the sn-2 position of the glycerol backbone. PA is then transferred to the inner mitochondrial membrane to continue cardiolipin synthesis. Fourth, magnesium-dependent phosphatidate cytidylyltransferase catalyzes the conversion of PA into CDP-diacylglycerol. Fifth, CDP-diacylglycerol--glycerol-3-phosphate 3-phosphatidyltransferase synthesizes phosphatidylglycerophosphate (PGP). Sixth, phosphatidylglycerophosphatase and protein-tyrosine phosphatase dephosphorylates PGP to form phosphatidylglycerol (PG). Last, cardiolipin synthase catalyzes the synthesis of cardiolipin by transferring a phosphatidyl group from a second CDP-diacylglycerol to PG. It requires a divalent metal cation cofactor.

## Proteins
Phosphatidate cytidylyltransferase 2 (CDS2, O95674); Cardiolipin synthase (CRLS1, Q9UJA2); CDP-diacylglycerol--glycerol-3-phosphate 3-phosphatidyltransferase, mitochondrial (PGS1, Q32NB8); Glycerol-3-phosphate acyltransferase 1, mitochondrial (GPAM, Q9HCL2); Glycerol-3-phosphate dehydrogenase [NAD(+)], cytoplasmic (GPD1, P21695); Phosphatidylglycerophosphatase and protein-tyrosine phosphatase 1 (PTPMT1, Q8WUK0); 1-acyl-sn-glycerol-3-phosphate acyltransferase epsilon (AGPAT5, Q9NUQ2)

## Metabolites
CDP-DG(18:1(11Z)/18:1(9Z)); CDP-DG(20:4(5Z,8Z,11Z,14Z)/18:1(11Z)); CL(18:1(11Z)/18:1(9Z)/20:4(5Z,8Z,11Z,14Z)/18:1(11Z)); Coenzyme A; Cytidine monophosphate; Cytidine triphosphate; Dihydroxyacetone phosphate; Glycerol 3-phosphate; Hydrogen Ion; LPA(18:1(11Z)/0:0); NAD; NADH; Oleoyl-CoA; PA(18:1(11Z)/18:1(9Z)); PG(18:1(11Z)/18:1(9Z)); PGP(18:1(11Z)/18:1(9Z)); Phosphate; Pyrophosphate; Water; cis-Vaccenoyl-CoA

## Reactions and transport
1. NADH + Dihydroxyacetone phosphate + Hydrogen Ion => NAD + Glycerol 3-phosphate; enzyme: Glycerol-3-phosphate dehydrogenase [NAD(+)], cytoplasmic (GPD1)
2. Glycerol 3-phosphate + cis-Vaccenoyl-CoA => Coenzyme A + LPA(18:1(11Z)/0:0); enzyme: Glycerol-3-phosphate acyltransferase 1, mitochondrial (GPAM)
3. Oleoyl-CoA + LPA(18:1(11Z)/0:0) => Coenzyme A + PA(18:1(11Z)/18:1(9Z)); enzyme: 1-acyl-sn-glycerol-3-phosphate acyltransferase epsilon (AGPAT5)
4. Cytidine triphosphate + PA(18:1(11Z)/18:1(9Z)) => CDP-DG(18:1(11Z)/18:1(9Z)) + Pyrophosphate; enzyme: Phosphatidate cytidylyltransferase 2 (CDS2); EC 2.7.7.41
5. CDP-DG(18:1(11Z)/18:1(9Z)) + Glycerol 3-phosphate => Cytidine monophosphate + PGP(18:1(11Z)/18:1(9Z)); enzyme: CDP-diacylglycerol--glycerol-3-phosphate 3-phosphatidyltransferase, mitochondrial (PGS1); EC 2.7.8.5
6. PGP(18:1(11Z)/18:1(9Z)) + Water => PG(18:1(11Z)/18:1(9Z)) + Phosphate; enzyme: Phosphatidylglycerophosphatase and protein-tyrosine phosphatase 1 (PTPMT1)
7. CDP-DG(20:4(5Z,8Z,11Z,14Z)/18:1(11Z)) + PG(18:1(11Z)/18:1(9Z)) => Cytidine monophosphate + CL(18:1(11Z)/18:1(9Z)/20:4(5Z,8Z,11Z,14Z)/18:1(11Z)); enzyme: Cardiolipin synthase (CRLS1)

## Linked pathways
Glycolysis via Dihydroxyacetone phosphate

## References
PMID 16678169, PMID 21173190, PMID 22409430, PMID 18238778, PMID 16460752, PMID 24549054, PMID 7772607, PMID 14702039, PMID 17974005